# Metabolic pathways - Shinella sp. XGS7 (part 3 of 5)
KEGG pathway shin01100
Organism: Shinella sp. XGS7 (Prokaryotes > Bacteria > Alphaproteobacteria > Shinella)
The steps and any description are KEGG's general ones. This genome's genes are matched to them by orthology.
Only part of this genome's gene assignments is listed here.

[NAD biosynthesis, tryptophan => quinolinate => NAD (module M00912, partly present)]
Step 2: L-Formylkynurenine <=> L-Kynurenine. L-Formylkynurenine + H2O <=> Formate + L-Kynurenine (R01959, EC 3.5.1.9). Catalysed by arylformamidase: kynB (LHJ69_19165).
Step 3: L-Kynurenine <=> 3-Hydroxy-L-kynurenine. Reaction R01960.
Step 4: 3-Hydroxy-L-kynurenine <=> 3-Hydroxyanthranilate. 3-Hydroxy-L-kynurenine + H2O <=> 3-Hydroxyanthranilate + L-Alanine (R02668, EC 3.7.1.3). Catalysed by kynureninase: kynU (LHJ69_19170).
Step 5: 3-Hydroxyanthranilate <=> 2-Amino-3-carboxymuconate semialdehyde. Reaction R02665.
Step 6: 2-Amino-3-carboxymuconate semialdehyde <=> Quinolinate. Quinolinate + H2O <=> 2-Amino-3-carboxymuconate semialdehyde (R04293). Non-enzymatic.
Step 7: Quinolinate <=> Nicotinate D-ribonucleotide. Nicotinate D-ribonucleotide + Diphosphate + CO2 <=> Quinolinate + 5-Phospho-alpha-D-ribose 1-diphosphate (R03348, EC 2.4.2.19). Catalysed by nicotinate-nucleotide pyrophosphorylase (carboxylating): nadC (LHJ69_05125).
Step 8: Nicotinate D-ribonucleotide <=> Deamino-NAD+. ATP + Nicotinate D-ribonucleotide <=> Diphosphate + Deamino-NAD+ (R03005, EC 2.7.7.18). Catalysed by nicotinate-nucleotide adenylyltransferase: nadD (LHJ69_20015).
Step 9: Deamino-NAD+ <=> NAD+. Reaction R00189 or R00257.

[Deoxyribonucleotide biosynthesis, ADP/GDP/CDP/UDP => dATP/dGTP/dCTP/dUTP (module M00053, partly present)]
Step 1: ADP <=> dADP. Reaction R02017.
Step 2: dADP <=> dATP. ATP + dADP <=> ADP + dATP (R01137, EC 2.7.4.6). Catalysed by nucleoside-diphosphate kinase: ndk.
Step 3: New starting compound: GDP <=> dGDP. Reaction R02019.
Step 4: dGDP <=> dGTP. ATP + dGDP <=> ADP + dGTP (R01857, EC 2.7.4.6). Catalysed by nucleoside-diphosphate kinase: ndk.
Step 5: New starting compound: CDP <=> dCDP. Reaction R02024.
Step 6: dCDP <=> dCTP. ATP + dCDP <=> ADP + dCTP (R02326, EC 2.7.4.6). Catalysed by nucleoside-diphosphate kinase: ndk.
Step 7: New starting compound: UDP <=> dUDP. Reaction R02018.
Step 8: dUDP <=> dUTP. Reaction R02331 (ndk), as in step 2 of module M00938.

[Leucine degradation, leucine => acetoacetate + acetyl-CoA (module M00036, partly present)]
Step 1: L-Leucine <=> 4-Methyl-2-oxopentanoate. L-Leucine + 2-Oxoglutarate <=> 4-Methyl-2-oxopentanoate + L-Glutamate (R01090, EC 2.6.1.42). Catalysed by branched-chain amino acid aminotransferase: LHJ69_05265.
Step 2: 4-Methyl-2-oxopentanoate + Enzyme N6-(lipoyl)lysine => [Dihydrolipoyllysine-residue (2-methylpropanoyl)transferase] S-(3-methylbutanoyl)dihydrolipoyllysine. Reaction R07601 then R07602.
Step 3: [Dihydrolipoyllysine-residue (2-methylpropanoyl)transferase] S-(3-methylbutanoyl)dihydrolipoyllysine <=> 3-Methylbutanoyl-CoA + Enzyme N6-(dihydrolipoyl)lysine. Reaction R04097.
Step 4: Enzyme N6-(dihydrolipoyl)lysine <=> Enzyme N6-(lipoyl)lysine. Enzyme N6-(dihydrolipoyl)lysine + NAD+ <=> Enzyme N6-(lipoyl)lysine + NADH + H+ (R07618, EC 1.8.1.4). Catalysed by dihydrolipoyl dehydrogenase: lpdA (LHJ69_10860), lpdA (LHJ69_20625).
Step 5: From the product of step 3: 3-Methylbutanoyl-CoA <=> 3-Methylcrotonyl-CoA. Reaction R04095.
Step 6: 3-Methylcrotonyl-CoA <=> 3-Methylglutaconyl-CoA. Reaction R04138.
Step 7: 3-Methylglutaconyl-CoA <=> (S)-3-Hydroxy-3-methylglutaryl-CoA. (S)-3-Hydroxy-3-methylglutaryl-CoA <=> 3-Methylglutaconyl-CoA + H2O (R02085, EC 4.2.1.18). Catalysed by methylglutaconyl-CoA hydratase: LHJ69_00810.
Step 8: (S)-3-Hydroxy-3-methylglutaryl-CoA <=> Acetoacetate. (S)-3-Hydroxy-3-methylglutaryl-CoA <=> Acetyl-CoA + Acetoacetate (R01360, EC 4.1.3.4). Catalysed by hydroxymethylglutaryl-CoA lyase: LHJ69_01895.

[Tyrosine degradation, tyrosine => homogentisate (module M00044, partly present)]
Step 1: L-Tyrosine <=> 3-(4-Hydroxyphenyl)pyruvate. L-Tyrosine + 2-Oxoglutarate <=> 3-(4-Hydroxyphenyl)pyruvate + L-Glutamate (R00734, EC 2.6.1.57, 2.6.1.9). Catalysed by histidinol-phosphate aminotransferase: LHJ69_23215, hisC; aromatic-amino-acid transaminase: LHJ69_05535, LHJ69_17450.
Step 2: 3-(4-Hydroxyphenyl)pyruvate <=> Homogentisate. Reaction R02521.
Step 3: Homogentisate <=> 4-Maleylacetoacetate. Homogentisate + Oxygen <=> 4-Maleylacetoacetate (R02519, EC 1.13.11.5). Catalysed by homogentisate 1,2-dioxygenase: hmgA (LHJ69_11120).
Step 4: 4-Maleylacetoacetate <=> 4-Fumarylacetoacetate (R03181, EC 5.2.1.2). Catalysed by maleylacetoacetate isomerase: maiA (LHJ69_10910), maiA (LHJ69_23795).
Step 5: 4-Fumarylacetoacetate <=> Acetoacetate + Fumarate. Acetoacetate + Fumarate <=> 4-Fumarylacetoacetate + H2O (R01364, EC 3.7.1.2). Catalysed by fumarylacetoacetase: fahA (LHJ69_11125).

[NAD biosynthesis, aspartate => quinolinate => NAD (module M00115, partly present)]
Step 1: L-Aspartate <=> Iminoaspartate. L-Aspartate + Oxygen <=> Iminoaspartate + Hydrogen peroxide (R00481, EC 1.4.3.16). Catalysed by L-aspartate oxidase: nadB (LHJ69_19745).
Step 2: Iminoaspartate <=> Quinolinate. Quinolinate + 2 H2O + Orthophosphate <=> Iminoaspartate + Glycerone phosphate (R04292, EC 2.5.1.72). Catalysed by quinolinate synthase: nadA (LHJ69_19730).
Step 3: Quinolinate <=> Nicotinate D-ribonucleotide. Reaction R03348 (nadC), as in step 7 of module M00912.
Step 4: Nicotinate D-ribonucleotide <=> Deamino-NAD+. Reaction R03005 (nadD), as in step 8 of module M00912.
Step 5: Deamino-NAD+ <=> NAD+. Reaction R00189 or R00257.

[Pyridoxal phosphate biosynthesis, erythrose-4P => pyridoxal-P (module M00124, partly present)]
Step 1: D-Erythrose 4-phosphate <=> 4-Phospho-D-erythronate. Reaction R01825.
Step 2: 4-Phospho-D-erythronate <=> 2-Oxo-3-hydroxy-4-phosphobutanoate. Reaction R04210.
Step 3: 2-Oxo-3-hydroxy-4-phosphobutanoate <=> O-Phospho-4-hydroxy-L-threonine. O-Phospho-4-hydroxy-L-threonine + 2-Oxoglutarate <=> 2-Oxo-3-hydroxy-4-phosphobutanoate + L-Glutamate (R05085, EC 2.6.1.52). Catalysed by phosphoserine aminotransferase: serC (LHJ69_18095).
Step 4: O-Phospho-4-hydroxy-L-threonine <=> 2-Amino-3-oxo-4-phosphonooxybutyrate. O-Phospho-4-hydroxy-L-threonine + NAD+ <=> 2-Amino-3-oxo-4-phosphonooxybutyrate + NADH + H+ (R05681, EC 1.1.1.262). Catalysed by 4-hydroxythreonine-4-phosphate dehydrogenase: pdxA (LHJ69_22155).
Step 5: 2-Amino-3-oxo-4-phosphonooxybutyrate <=> 3-Amino-2-oxopropyl phosphate. 2-Amino-3-oxo-4-phosphonooxybutyrate <=> 3-Amino-2-oxopropyl phosphate + CO2 (R07406, EC 1.1.1.262). Catalysed by 4-hydroxythreonine-4-phosphate dehydrogenase: pdxA.
Step 6: 3-Amino-2-oxopropyl phosphate <=> Pyridoxine phosphate. Reaction R05838.
Step 7: Pyridoxine phosphate <=> Pyridoxal phosphate. Pyridoxine phosphate + Oxygen <=> Hydrogen peroxide + Pyridoxal phosphate (R00278, EC 1.4.3.5). Catalysed by pyridoxamine 5'-phosphate oxidase: pdxH (LHJ69_16530).

[Adenine ribonucleotide degradation, AMP => Urate (module M00958, partly present)]
Step 1: AMP <=> IMP. Reaction R00181.
Step 2: IMP <=> Inosine. IMP + H2O <=> Inosine + Orthophosphate (R01126, EC 3.1.3.5). Catalysed by 5'/3'-nucleotidase: surE (LHJ69_18505).
Step 3: From the substrate of step 1: AMP <=> Adenosine. AMP + H2O <=> Adenosine + Orthophosphate (R00183, EC 3.1.3.5). Catalysed by 5'/3'-nucleotidase: surE.
Step 4: Adenosine <=> Inosine. Adenosine + H2O <=> Inosine + Ammonia (R01560, EC 3.5.4.4). Catalysed by purine-nucleoside/S-methyl-5'-thioadenosine phosphorylase / adenosine deaminase: pgeF (LHJ69_10915).
Step 5: Inosine <=> Hypoxanthine. Inosine + Orthophosphate <=> Hypoxanthine + alpha-D-Ribose 1-phosphate (R01863, EC 2.4.2.1). Catalysed by purine-nucleoside/S-methyl-5'-thioadenosine phosphorylase / adenosine deaminase: pgeF.
Step 6: Hypoxanthine <=> Xanthine. Reaction R01768 or R01769.
Step 7: Xanthine <=> Urate. Reaction R02103 or R02107.

[C1-unit interconversion, prokaryotes (module M00140, partly present)]
Step 1: Tetrahydrofolate <=> 5,10-Methylenetetrahydrofolate. 5,10-Methylenetetrahydrofolate + Glycine + H2O <=> Tetrahydrofolate + L-Serine (R00945, EC 2.1.2.1). Catalysed by glycine hydroxymethyltransferase: LHJ69_16590.
Step 2: 5,10-Methylenetetrahydrofolate <=> 5,10-Methenyltetrahydrofolate. 5,10-Methylenetetrahydrofolate + NADP+ <=> 5,10-Methenyltetrahydrofolate + NADPH (R01220, EC 1.5.1.5). Catalysed by methylenetetrahydrofolate dehydrogenase (NADP+) / methenyltetrahydrofolate cyclohydrolase: folD (LHJ69_10835).
Step 3: 5,10-Methenyltetrahydrofolate <=> 10-Formyltetrahydrofolate. 5,10-Methenyltetrahydrofolate + H2O <=> 10-Formyltetrahydrofolate + H+ (R01655, EC 3.5.4.9). Catalysed by methylenetetrahydrofolate dehydrogenase (NADP+) / methenyltetrahydrofolate cyclohydrolase: folD.
Step 4: 10-Formyltetrahydrofolate <=> Tetrahydrofolate. Reaction R00943.

[Pantothenate biosynthesis, valine/L-aspartate => pantothenate (module M00119, partly present)]
Step 1: L-Valine <=> 3-Methyl-2-oxobutanoic acid. Reaction R01214 (LHJ69_05265), as in step 5 of module M00019.
Step 2: 3-Methyl-2-oxobutanoic acid <=> 2-Dehydropantoate. 5,10-Methylenetetrahydrofolate + 3-Methyl-2-oxobutanoic acid + H2O <=> Tetrahydrofolate + 2-Dehydropantoate (R01226, EC 2.1.2.11). Catalysed by 3-methyl-2-oxobutanoate hydroxymethyltransferase: panB (LHJ69_04800).
Step 3: 2-Dehydropantoate <=> (R)-Pantoate. Reaction R02472.
Step 4: New starting compound: L-Aspartate <=> beta-Alanine. Reaction R00489.
Step 5: (R)-Pantoate + beta-Alanine <=> Pantothenate. ATP + (R)-Pantoate + beta-Alanine <=> AMP + Diphosphate + Pantothenate (R02473, EC 6.3.2.1). Catalysed by pantoate--beta-alanine ligase: panC (LHJ69_04805).

[Isoleucine biosynthesis, pyruvate => 2-oxobutanoate (module M00535, partly present)]
Step 1: Pyruvate <=> (R)-2-Methylmalate. Reaction R07399.
Step 2: (R)-2-Methylmalate <=> 2-Methylmaleate. (R)-2-Methylmalate <=> 2-Methylmaleate + H2O (R03896, EC 4.2.1.35). Catalysed by 3-isopropylmalate/(R)-2-methylmalate dehydratase large subunit: leuC; 3-isopropylmalate/(R)-2-methylmalate dehydratase small subunit: leuD.
Step 3: 2-Methylmaleate <=> D-erythro-3-Methylmalate. 2-Methylmaleate + H2O <=> D-erythro-3-Methylmalate (R03898, EC 4.2.1.35). Catalysed by 3-isopropylmalate/(R)-2-methylmalate dehydratase large subunit: leuC; 3-isopropylmalate/(R)-2-methylmalate dehydratase small subunit: leuD.
Step 4: D-erythro-3-Methylmalate <=> 2-Oxobutanoate. 2-Oxobutanoate + CO2 + NADH + H+ <=> D-erythro-3-Methylmalate + NAD+ (R00994, EC 1.1.1.85). Catalysed by 3-isopropylmalate dehydrogenase: leuB.

[Glycine cleavage system (module M00621, partly present)]
Step 1: Glycine + Lipoylprotein <=> [Protein]-S8-aminomethyldihydrolipoyllysine + CO2. Reaction R03425.
Step 2: [Protein]-S8-aminomethyldihydrolipoyllysine + Tetrahydrofolate <=> Dihydrolipoylprotein + 5,10-Methylenetetrahydrofolate + Ammonia (R04125, EC 2.1.2.10). Catalysed by glycine cleavage system T protein (aminomethyltransferase): gcvT (LHJ69_17100).
Step 3: Dihydrolipoylprotein <=> Lipoylprotein. Dihydrolipoylprotein + NAD+ <=> Lipoylprotein + NADH + H+ (R03815, EC 1.8.1.4). Catalysed by dihydrolipoyl dehydrogenase: lpdA.
Step 4: From the substrate of step 2: Glycine + Tetrahydrofolate <=> Ammonia + 5,10-Methylenetetrahydrofolate. Glycine + Tetrahydrofolate + NAD+ <=> 5,10-Methylenetetrahydrofolate + Ammonia + CO2 + NADH + H+ (R01221, EC 1.4.1.27). Catalysed by dihydrolipoyl dehydrogenase: lpdA; glycine cleavage system T protein (aminomethyltransferase): gcvT; glycine cleavage system H protein: gcvH (LHJ69_17105).

[Ketone body biosynthesis, acetyl-CoA => acetoacetate/3-hydroxybutyrate/acetone (module M00088, partly present)]
Step 1: Acetyl-CoA <=> Acetoacetyl-CoA. 2 Acetyl-CoA <=> CoA + Acetoacetyl-CoA (R00238, EC 2.3.1.16, 2.3.1.9). Catalysed by acetyl-CoA C-acetyltransferase: LHJ69_08800; acetyl-CoA acyltransferase: LHJ69_22910.
Step 2: Acetoacetyl-CoA + Acetyl-CoA <=> (S)-3-Hydroxy-3-methylglutaryl-CoA. Reaction R01978.
Step 3: (S)-3-Hydroxy-3-methylglutaryl-CoA <=> Acetoacetate + Acetyl-CoA. Reaction R01360 (LHJ69_01895), as in step 8 of module M00036.
Step 4: Acetoacetate <=> (R)-3-Hydroxybutanoate. (R)-3-Hydroxybutanoate + NAD+ <=> Acetoacetate + NADH + H+ (R01361, EC 1.1.1.30). Catalysed by 3-hydroxybutyrate dehydrogenase: LHJ69_12645.
Step 5: From the product of step 3: Acetoacetate <=> Acetone. Reaction R01366.

[Guanine ribonucleotide degradation, GMP => Urate (module M00959, partly present)]
Step 1: GMP <=> Guanosine. GMP + H2O <=> Guanosine + Orthophosphate (R01227, EC 3.1.3.5). Catalysed by 5'/3'-nucleotidase: surE.
Step 2: Guanosine <=> Guanine. Guanosine + Orthophosphate <=> Guanine + alpha-D-Ribose 1-phosphate (R02147, EC 2.4.2.1). Catalysed by purine-nucleoside/S-methyl-5'-thioadenosine phosphorylase / adenosine deaminase: pgeF.
Step 3: Guanine <=> Xanthine. Guanine + H2O <=> Xanthine + Ammonia (R01676, EC 3.5.4.3). Catalysed by guanine deaminase: guaD (LHJ69_10510).
Step 4: Xanthine <=> Urate. Reaction R02103 or R02107.

[Serine biosynthesis, glycerate-3P => serine (module M00020, partly present)]
Step 1: 3-Phospho-D-glycerate <=> 3-Phosphonooxypyruvate. Reaction R01513.
Step 2: 3-Phosphonooxypyruvate <=> O-Phospho-L-serine. O-Phospho-L-serine + 2-Oxoglutarate <=> 3-Phosphonooxypyruvate + L-Glutamate (R04173, EC 2.6.1.52). Catalysed by phosphoserine aminotransferase: serC.
Step 3: O-Phospho-L-serine <=> L-Serine. O-Phospho-L-serine + H2O <=> L-Serine + Orthophosphate (R00582, EC 3.1.3.3). Catalysed by phosphoserine phosphatase: serB (LHJ69_19660).

[C10-C20 isoprenoid biosynthesis, bacteria (module M00364, partly present)]
Step 1: Dimethylallyl diphosphate + Isopentenyl diphosphate <=> Geranyl diphosphate. Dimethylallyl diphosphate + Isopentenyl diphosphate <=> Diphosphate + Geranyl diphosphate (R01658, EC 2.5.1.1). Catalysed by farnesyl diphosphate synthase: LHJ69_11540.
Step 2: Geranyl diphosphate + Isopentenyl diphosphate <=> trans,trans-Farnesyl diphosphate. Geranyl diphosphate + Isopentenyl diphosphate <=> Diphosphate + trans,trans-Farnesyl diphosphate (R02003, EC 2.5.1.10). Catalysed by farnesyl diphosphate synthase: LHJ69_11540.
Step 3: trans,trans-Farnesyl diphosphate + Isopentenyl diphosphate <=> Geranylgeranyl diphosphate. Reaction R02061.

[Methionine degradation (module M00035, partly present)]
Step 1: L-Methionine <=> S-Adenosyl-L-methionine. Orthophosphate + Diphosphate + S-Adenosyl-L-methionine <=> ATP + L-Methionine + H2O (R00177, EC 2.5.1.6). Catalysed by S-adenosylmethionine synthetase: metK (LHJ69_08400).
Step 2: S-Adenosyl-L-methionine <=> S-Adenosyl-L-homocysteine. Reaction R04858.
Step 3: S-Adenosyl-L-homocysteine <=> L-Homocysteine. S-Adenosyl-L-homocysteine + H2O <=> Adenosine + L-Homocysteine (R00192, EC 3.13.2.1). Catalysed by adenosylhomocysteinase: ahcY (LHJ69_08365).
Step 4: L-Serine + L-Homocysteine <=> L-Cystathionine. Reaction R01290.

[GDP-DDmanHep biosynthesis, sedoheptulose-7P => GDP-DDmanHep (module M01028, partly present)]
Step 1: Sedoheptulose 7-phosphate <=> D-glycero-alpha-D-manno-Heptose 7-phosphate (R09769, EC 5.3.1.28). Catalysed by D-sedoheptulose 7-phosphate isomerase: LHJ69_09100.
Step 2: D-glycero-alpha-D-manno-Heptose 7-phosphate <=> D-glycero-alpha-D-manno-Heptose 1,7-bisphosphate. Reaction R09770.
Step 3: D-glycero-alpha-D-manno-Heptose 1,7-bisphosphate <=> D-glycero-alpha-D-manno-Heptose 1-phosphate. D-glycero-alpha-D-manno-Heptose 1,7-bisphosphate + H2O <=> D-glycero-alpha-D-manno-Heptose 1-phosphate + Orthophosphate (R09771, EC 3.1.3.83). Catalysed by D-glycero-D-manno-heptose 1,7-bisphosphate phosphatase: gmhB (LHJ69_00975).
Step 4: D-glycero-alpha-D-manno-Heptose 1-phosphate <=> GDP-D-glycero-alpha-D-manno-heptose. Reaction R09772.

[Further reactions]
- 3-Oxopalmitoyl-CoA <=> Tetradecanoyl-CoA + Acetyl-CoA. Tetradecanoyl-CoA + Acetyl-CoA <=> CoA + 3-Oxopalmitoyl-CoA (R03991, EC 2.3.1.16). Catalysed by acetyl-CoA acyltransferase: LHJ69_22910.
- 3-Oxotetradecanoyl-CoA <=> Lauroyl-CoA + Acetyl-CoA. Lauroyl-CoA + Acetyl-CoA <=> CoA + 3-Oxotetradecanoyl-CoA (R03858, EC 2.3.1.16). Catalysed by acetyl-CoA acyltransferase: LHJ69_22910.
- 3-Oxododecanoyl-CoA <=> Decanoyl-CoA + Acetyl-CoA. Decanoyl-CoA + Acetyl-CoA <=> CoA + 3-Oxododecanoyl-CoA (R04742, EC 2.3.1.16). Catalysed by acetyl-CoA acyltransferase: LHJ69_22910.
- 3-Oxodecanoyl-CoA <=> Octanoyl-CoA + Acetyl-CoA. Octanoyl-CoA + Acetyl-CoA <=> CoA + 3-Oxodecanoyl-CoA (R03778, EC 2.3.1.16). Catalysed by acetyl-CoA acyltransferase: LHJ69_22910.
- 3-Oxooctanoyl-CoA <=> Hexanoyl-CoA + Acetyl-CoA. Hexanoyl-CoA + Acetyl-CoA <=> CoA + 3-Oxooctanoyl-CoA (R04747, EC 2.3.1.16). Catalysed by acetyl-CoA acyltransferase: LHJ69_22910.
- 3-Oxohexanoyl-CoA <=> Butanoyl-CoA + Acetyl-CoA. Acetyl-CoA + Butanoyl-CoA <=> CoA + 3-Oxohexanoyl-CoA (R01177, EC 2.3.1.16, 2.3.1.9). Catalysed by acetyl-CoA C-acetyltransferase: LHJ69_08800; acetyl-CoA acyltransferase: LHJ69_22910.
- Acetyl-CoA <=> Malonyl-CoA. ATP + Acetyl-CoA + HCO3- <=> ADP + Orthophosphate + Malonyl-CoA (R00742, EC 6.4.1.2). Catalysed by acetyl-CoA carboxylase carboxyl transferase subunit beta: accD (LHJ69_15785); acetyl-CoA carboxylase biotin carboxyl carrier protein: accB (LHJ69_09705).
- (R)-Methylmalonyl-CoA <=> Succinyl-CoA (R00833, EC 5.4.99.2). Catalysed by methylmalonyl-CoA mutase: scpA (LHJ69_15690).
- Malonyl-CoA + Acyl-carrier protein <=> Malonyl-[acyl-carrier protein]. Malonyl-CoA + Acyl-carrier protein <=> CoA + Malonyl-[acyl-carrier protein] (R01626, EC 2.3.1.39). Catalysed by [acyl-carrier-protein] S-malonyltransferase: fabD (LHJ69_10265).
- 3-Oxo-OPC8-CoA <=> OPC6-CoA. OPC6-CoA + Acetyl-CoA <=> CoA + 3-Oxo-OPC8-CoA (R07891, EC 2.3.1.16). Catalysed by acetyl-CoA acyltransferase: LHJ69_22910.
- 3-Oxo-OPC6-CoA <=> OPC4-CoA. OPC4-CoA + Acetyl-CoA <=> CoA + 3-Oxo-OPC6-CoA (R07895, EC 2.3.1.16). Catalysed by acetyl-CoA acyltransferase: LHJ69_22910.
- 3-Oxo-OPC4-CoA <=> (+)-7-Isojasmonic acid CoA. (+)-7-Isojasmonic acid CoA + Acetyl-CoA <=> CoA + 3-Oxo-OPC4-CoA (R07899, EC 2.3.1.16). Catalysed by acetyl-CoA acyltransferase: LHJ69_22910.
- Phosphoenolpyruvate <=> Oxaloacetate. Orthophosphate + Oxaloacetate <=> H2O + Phosphoenolpyruvate + CO2 (R00345, EC 4.1.1.31). Catalysed by phosphoenolpyruvate carboxylase: ppc (LHJ69_19460).
- Succinate <=> Succinyl-CoA. ATP + Succinate + CoA <=> ADP + Orthophosphate + Succinyl-CoA (R00405, EC 6.2.1.5). Catalysed by succinyl-CoA synthetase alpha subunit: sucD (LHJ69_02820); succinyl-CoA synthetase beta subunit: sucC (LHJ69_02825).
- Acetoacetyl-CoA <=> (R)-3-Hydroxybutanoyl-CoA. (R)-3-Hydroxybutanoyl-CoA + NADP+ <=> Acetoacetyl-CoA + NADPH + H+ (R01977, EC 1.1.1.36). Catalysed by acetoacetyl-CoA reductase: phbB (LHJ69_10935).
- D-Erythrose 4-phosphate + Glycerone phosphate <=> Sedoheptulose 1,7-bisphosphate. Sedoheptulose 1,7-bisphosphate <=> Glycerone phosphate + D-Erythrose 4-phosphate (R01829, EC 4.1.2.13). Catalysed by fructose-bisphosphate aldolase, class II: fba.
- 7,8-Dihydroneopterin 3'-triphosphate <=> 7,8-Dihydroneopterin. 7,8-Dihydroneopterin 3'-triphosphate + 3 H2O <=> 7,8-Dihydroneopterin + 3 Orthophosphate (R04620, EC 3.1.3.1). Catalysed by alkaline phosphatase D: LHJ69_06785.
- 7,8-Dihydroneopterin 3'-triphosphate <=> Dihydroneopterin phosphate. 7,8-Dihydroneopterin 3'-triphosphate + H2O <=> Dihydroneopterin phosphate + Diphosphate (R04638, EC 3.6.1.67). Catalysed by dihydroneopterin triphosphate diphosphatase: nudB (LHJ69_21315).
- 6-(Hydroxymethyl)-7,8-dihydropterin <=> 6-Hydroxymethyl-7,8-dihydropterin diphosphate. ATP + 6-(Hydroxymethyl)-7,8-dihydropterin <=> AMP + 6-Hydroxymethyl-7,8-dihydropterin diphosphate (R03503, EC 2.7.6.3). Catalysed by 2-amino-4-hydroxy-6-hydroxymethyldihydropteridine diphosphokinase: folK (LHJ69_18865).
- 6-(Hydroxymethyl)-7,8-dihydropterin <=> Dihydropteroate. 6-(Hydroxymethyl)-7,8-dihydropterin + 4-Aminobenzoate <=> Dihydropteroate + H2O (R03066, EC 2.5.1.15). Catalysed by dihydropteroate synthase: folP (LHJ69_18435); dihydropteroate synthase type 1: sul1 (LHJ69_23915).
- 6-Hydroxymethyl-7,8-dihydropterin diphosphate <=> Dihydropteroate. 6-Hydroxymethyl-7,8-dihydropterin diphosphate + 4-Aminobenzoate <=> Diphosphate + Dihydropteroate (R03067, EC 2.5.1.15). Catalysed by dihydropteroate synthase: folP; dihydropteroate synthase type 1: sul1.
- Dihydropteroate <=> Dihydrofolate. ATP + Dihydropteroate + L-Glutamate <=> ADP + Orthophosphate + Dihydrofolate (R02237, EC 6.3.2.12, 6.3.2.17). Catalysed by dihydrofolate synthase / folylpolyglutamate synthase: folC (LHJ69_15790).
- S-Adenosyl-L-methionine <=> S-Adenosylmethioninamine. S-Adenosyl-L-methionine + H+ <=> S-Adenosylmethioninamine + CO2 (R00178, EC 4.1.1.50). Catalysed by S-adenosylmethionine decarboxylase: speD (LHJ69_19015).
- 5'-Methylthioadenosine <=> S-Methyl-5-thio-D-ribose 1-phosphate. 5'-Methylthioadenosine + Orthophosphate <=> Adenine + S-Methyl-5-thio-D-ribose 1-phosphate (R01402, EC 2.4.2.28). Catalysed by purine-nucleoside/S-methyl-5'-thioadenosine phosphorylase / adenosine deaminase: pgeF.
- 4-Methylthio-2-oxobutanoic acid <=> L-Methionine. 4-Methylthio-2-oxobutanoic acid + L-Glutamate <=> L-Methionine + 2-Oxoglutarate (R07396, EC 2.6.1.57). Catalysed by aromatic-amino-acid transaminase: LHJ69_05535, LHJ69_17450.
- Geranylgeranyl diphosphate <=> Prephytoene diphosphate. 2 Geranylgeranyl diphosphate <=> Diphosphate + Prephytoene diphosphate (R02065, EC 2.5.1.32). Catalysed by 15-cis-phytoene synthase: hpnD (LHJ69_20775).
- Prephytoene diphosphate <=> 15-cis-Phytoene. Prephytoene diphosphate <=> Diphosphate + 15-cis-Phytoene (R04218, EC 2.5.1.32). Catalysed by 15-cis-phytoene synthase: hpnD.
- 5-Aminopentanoate <=> 5-Oxopentanoate. 5-Aminopentanoate + 2-Oxoglutarate <=> 5-Oxopentanoate + L-Glutamate (R02274, EC 2.6.1.48). Catalysed by 4-aminobutyrate aminotransferase / (S)-3-amino-2-methylpropionate transaminase / 5-aminovalerate transaminase: LHJ69_00645.
- Glutarate <=> Glutaryl-CoA. Glutarate + Succinyl-CoA <=> Glutaryl-CoA + Succinate (R13035, EC 2.8.3.-). Catalysed by glutaryl-CoA transferase: LHJ69_01515.
- Delta1-Piperideine-2-carboxylate <=> L-Pipecolate. L-Pipecolate + NADP+ <=> Delta1-Piperideine-2-carboxylate + NADPH + H+ (R02203, EC 1.5.1.1). Catalysed by 1-piperideine-2-carboxylate/1-pyrroline-2-carboxylate reductase [NAD(P)H]: LHJ69_10875.
- L-2-Aminoadipate 6-semialdehyde <=> L-2-Aminoadipate (R13037). Catalysed by L-aminoadipate-semialdehyde dehydrogenase: LHJ69_01825.
- Hydrogenobyrinate a,c diamide <=> Cob(II)yrinate a,c diamide. Hydrogenobyrinate a,c diamide + Cobalt ion + ATP + H2O <=> Cob(II)yrinate a,c diamide + Orthophosphate + ADP + H+ (R05227, EC 6.6.1.2). Catalysed by cobaltochelatase CobN: cobN (LHJ69_06470), cobN (LHJ69_23195).
- Hydroxypyruvate <=> D-Glycerate. D-Glycerate + NAD+ <=> Hydroxypyruvate + NADH + H+ (R01388, EC 1.1.1.81). Catalysed by glyoxylate/hydroxypyruvate/2-ketogluconate reductase: LHJ69_10800.
- Glycolate + Oxygen <=> Glyoxylate + Hydrogen peroxide (R00475, EC 1.1.3.15). Catalysed by glycolate dehydrogenase FAD-binding subunit: glcE (LHJ69_06225); glycolate dehydrogenase iron-sulfur subunit: glcF (LHJ69_06215).
- Hydroxypyruvate <=> D-Glycerate. D-Glycerate + NADP+ <=> Hydroxypyruvate + NADPH + H+ (R01392, EC 1.1.1.79, 1.1.1.81). Catalysed by glyoxylate/hydroxypyruvate/2-ketogluconate reductase: LHJ69_10800.
- GTP <=> 2,5-Diamino-6-(5-phospho-D-ribosylamino)pyrimidin-4(3H)-one. GTP + 4 H2O <=> Formate + 2,5-Diamino-6-(5-phospho-D-ribosylamino)pyrimidin-4(3H)-one + 2 Orthophosphate (R00425, EC 3.5.4.25). Catalysed by GTP cyclohydrolase II: ribA (LHJ69_22965); 3,4-dihydroxy 2-butanone 4-phosphate synthase / GTP cyclohydrolase II: ribB (LHJ69_16640).
- 2,5-Diamino-6-(5-phospho-D-ribosylamino)pyrimidin-4(3H)-one <=> 5-Amino-6-(5'-phosphoribosylamino)uracil. 2,5-Diamino-6-(5-phospho-D-ribosylamino)pyrimidin-4(3H)-one + H2O <=> 5-Amino-6-(5'-phosphoribosylamino)uracil + Ammonia (R03459, EC 3.5.4.26). Catalysed by diaminohydroxyphosphoribosylaminopyrimidine deaminase / 5-amino-6-(5-phosphoribosylamino)uracil reductase: ribD (LHJ69_16635).
- 5-Amino-6-(5'-phosphoribosylamino)uracil <=> 5-Amino-6-(5'-phospho-D-ribitylamino)uracil. 5-Amino-6-(5'-phospho-D-ribitylamino)uracil + NADP+ <=> 5-Amino-6-(5'-phosphoribosylamino)uracil + NADPH + H+ (R03458, EC 1.1.1.193). Catalysed by diaminohydroxyphosphoribosylaminopyrimidine deaminase / 5-amino-6-(5-phosphoribosylamino)uracil reductase: ribD.
- D-Ribulose 5-phosphate <=> L-3,4-Dihydroxybutan-2-one 4-phosphate. D-Ribulose 5-phosphate <=> L-3,4-Dihydroxybutan-2-one 4-phosphate + Formate (R07281, EC 4.1.99.12). Catalysed by 3,4-dihydroxy 2-butanone 4-phosphate synthase: ribB (LHJ69_17805); 3,4-dihydroxy 2-butanone 4-phosphate synthase / GTP cyclohydrolase II: ribB.
- 5-Amino-6-(1-D-ribitylamino)uracil + L-3,4-Dihydroxybutan-2-one 4-phosphate <=> 6,7-Dimethyl-8-(D-ribityl)lumazine. 5-Amino-6-(1-D-ribitylamino)uracil + L-3,4-Dihydroxybutan-2-one 4-phosphate <=> 6,7-Dimethyl-8-(D-ribityl)lumazine + 2 H2O + Orthophosphate (R04457, EC 2.5.1.78). Catalysed by 6,7-dimethyl-8-ribityllumazine synthase: ribH (LHJ69_16645).
- Aminoimidazole ribotide <=> 4-Amino-2-methyl-5-(phosphooxymethyl)pyrimidine. Aminoimidazole ribotide + S-Adenosyl-L-methionine <=> 4-Amino-2-methyl-5-(phosphooxymethyl)pyrimidine + 5'-Deoxyadenosine + L-Methionine + Formate + CO (R03472, EC 4.1.99.17). Catalysed by phosphomethylpyrimidine synthase: thiC (LHJ69_00910).
- Thiamin monophosphate <=> Thiamin diphosphate. ATP + Thiamin monophosphate <=> ADP + Thiamin diphosphate (R00617, EC 2.7.4.16). Catalysed by thiamine-monophosphate kinase: thiL (LHJ69_03520).
- 4-Hydroxybenzoate + all-trans-Polyprenyl diphosphate <=> 4-Hydroxy-3-polyprenylbenzoate. all-trans-Polyprenyl diphosphate + 4-Hydroxybenzoate <=> 4-Hydroxy-3-polyprenylbenzoate + Diphosphate (R05000, EC 2.5.1.39). Catalysed by 4-hydroxybenzoate polyprenyltransferase: ubiA (LHJ69_04655).
- 2-Polyprenyl-6-hydroxyphenol <=> 2-Polyprenyl-6-methoxyphenol. 2-Polyprenyl-6-hydroxyphenol + S-Adenosyl-L-methionine <=> 2-Polyprenyl-6-methoxyphenol + S-Adenosyl-L-homocysteine (R08769, EC 2.1.1.222). Catalysed by 2-polyprenyl-6-hydroxyphenyl methylase / 3-demethylubiquinone-9 3-methyltransferase: ubiG (LHJ69_08485), ubiG (LHJ69_18075).
- 3-Demethylubiquinol <=> Ubiquinol. S-Adenosyl-L-methionine + 3-Demethylubiquinol <=> S-Adenosyl-L-homocysteine + Ubiquinol (R12657, EC 2.1.1.64). Catalysed by 2-polyprenyl-6-hydroxyphenyl methylase / 3-demethylubiquinone-9 3-methyltransferase: ubiG.
- L-Homocysteine <=> L-Methionine. 5-Methyltetrahydropteroyltri-L-glutamate + L-Homocysteine <=> Tetrahydropteroyltri-L-glutamate + L-Methionine (R04405, EC 2.1.1.14). Catalysed by 5-methyltetrahydropteroyltriglutamate--homocysteine methyltransferase: metE (LHJ69_16125).
- Phenylacetic acid <=> Phenylacetyl-CoA. ATP + Phenylacetic acid + CoA <=> AMP + Diphosphate + Phenylacetyl-CoA (R02539, EC 6.2.1.30). Catalysed by phenylacetate-CoA ligase: paaF (LHJ69_19595).
- Phenylacetyl-CoA <=> 2-(1,2-Epoxy-1,2-dihydrophenyl)acetyl-CoA. Phenylacetyl-CoA + Oxygen + NADPH + H+ <=> 2-(1,2-Epoxy-1,2-dihydrophenyl)acetyl-CoA + H2O + NADP+ (R09838, EC 1.14.13.149). Catalysed by ring-1,2-phenylacetyl-CoA epoxidase subunit PaaA: paaA (LHJ69_19590); ring-1,2-phenylacetyl-CoA epoxidase subunit PaaB: paaB (LHJ69_19585); ring-1,2-phenylacetyl-CoA epoxidase subunit PaaC: paaC (LHJ69_19580); ring-1,2-phenylacetyl-CoA epoxidase subunit PaaD: paaJ (LHJ69_19575); ring-1,2-phenylacetyl-CoA epoxidase subunit PaaE: paaK (LHJ69_19570).
- 2-Oxepin-2(3H)-ylideneacetyl-CoA <=> 3-Oxo-5,6-dehydrosuberyl-CoA semialdehyde. 2-Oxepin-2(3H)-ylideneacetyl-CoA + H2O <=> 3-Oxo-5,6-dehydrosuberyl-CoA semialdehyde (R09836, EC 3.3.2.12). Catalysed by oxepin-CoA hydrolase / 3-oxo-5,6-dehydrosuberyl-CoA semialdehyde dehydrogenase: paaZ (LHJ69_19555).
- 3-Oxo-5,6-dehydrosuberyl-CoA semialdehyde <=> 3-Oxo-5,6-dehydrosuberyl-CoA. 3-Oxo-5,6-dehydrosuberyl-CoA semialdehyde + NADP+ + H2O <=> 3-Oxo-5,6-dehydrosuberyl-CoA + NADPH + H+ (R09820, EC 1.2.1.91). Catalysed by oxepin-CoA hydrolase / 3-oxo-5,6-dehydrosuberyl-CoA semialdehyde dehydrogenase: paaZ.
- 3-Oxoadipyl-CoA <=> Succinyl-CoA. Succinyl-CoA + Acetyl-CoA <=> CoA + 3-Oxoadipyl-CoA (R00829, EC 2.3.1.16). Catalysed by acetyl-CoA acyltransferase: LHJ69_22910.
- Coproporphyrin III <=> Fe-coproporphyrin III. Fe-coproporphyrin III + 2 H+ <=> Coproporphyrin III + Fe2+ (R11329, EC 4.99.1.9). Catalysed by protoporphyrin/coproporphyrin ferrochelatase: hemH.
